AGORA2 Streptococcus pneumoniae SPN033038: Lysine metabolism
Organism: Streptococcus pneumoniae SPN033038
8 reactions and 8 genes.

1. 4-hydroxy-tetrahydrodipicolinate synthase
   L-Aspartate 4-semialdehyde + Pyruvate <=> 4-hydroxy-tetrahydrodipicolinate + H2O + H+  (cytosol)
   Genes: 869312.3.2.peg or 869312.3.823.peg

2. 4-hydroxy-tetrahydrodipicolinate reductase
   4-hydroxy-tetrahydrodipicolinate + H+ + NADH <=> H2O + NAD+ + 2,3,4,5-Tetrahydrodipicolinate  (cytosol)
   Genes: 869312.3.543.peg

3. L,L-diaminopimelate aminotransferase (irreversible)
   L-glutamate + H2O + H+ + 2,3,4,5-Tetrahydrodipicolinate => LL-2,6-Diaminoheptanedioate + 2-Oxoglutarate  (cytosol)
   Genes: 869312.3.1217.peg

4. Acetyl-L,L-diaminopimelate aminotransferase, EC 2.6.1.-
   2-Oxoglutarate + N6-Acetyl-LL-2,6-diaminoheptanedioate <=> N Acetyl L 2 amino 6 oxopimelate + L-glutamate  (cytosol)
   Genes: 869312.3.1218.peg

5. 2,3,4,5-Tetrahydrodipicolinate conversion to L-2-Amino-6-oxopimelate (spontaneous)
   H2O + H+ + 2,3,4,5-Tetrahydrodipicolinate => L-2-Amino-6-oxopimelate  (cytosol)

6. N-acetyl-L,L-diaminopimelate deacetylase irreversible
   H2O + N6-Acetyl-LL-2,6-diaminoheptanedioate => LL-2,6-Diaminoheptanedioate + Acetate  (cytosol)
   Genes: SPN033038_RS05845

7. diaminopimelate decarboxylase, EC 4.1.1.20
   meso-2,6-Diaminoheptanedioate + H+ => CO2 + L-lysine  (cytosol)
   Genes: SPN033038_RS04770

8. lysine decarboxylase, EC 4.1.1.18
   H+ + L-lysine => 1,5-Diaminopentane + CO2  (cytosol)
   Genes: SPN033038_RS10900